Path2Models BMID000000140488: Purine metabolism
Organism: Rickettsia typhi str. TH1527
27 reactions and 23 genes.
The model assigns no subsystems; reactions are grouped by the KEGG pathway of their KEGG reaction, so a group may be only a fragment of its pathway. Arrows are two-way because the pipeline did not curate directions.

1. 1-(5-Phosphoribosyl)-5-amino-4-carboxyimidazole:L-aspartate ligase (ADP-forming) (MNXR4425_i), EC 6.3.2.6
   H(+) + (2S)-2-[5-amino-1-(5-O-phosphonato-beta-D-ribosyl)imidazole-4-carboxamido]succinate + ADP + phosphate <=> ATP + L-aspartate(1-) + 5-amino-1-(5-phosphonato-D-ribosyl)imidazole-4-carboxylate  (intracellular)
   Genes: RTTH1527_01025

2. ATP:ADP phosphatransferase (MNXR883_i), EC 2.4.2.12, 2.7.4.6, 3.6.4.10
   ATP + ADP <=> ATP + ADP  (intracellular)
   Genes: RTTH1527_00365

3. 2'-Deoxyadenosine 5'-diphosphate:oxidized-thioredoxin 2'-oxidoreductase (MNXR55886_i), EC 1.17.4.1
   thioredoxin + ADP <=> thioredoxin disulfide + H2O + dADP  (intracellular)
   Genes: RTTH1527_02430 or RTTH1527_02435

4. ATP:dADP phosphotransferase (MNXR55765_i), EC 2.7.4.6
   ATP + dADP <=> dATP + ADP  (intracellular)
   Genes: RTTH1527_00365

5. Deoxyadenosine 5'-triphosphate:DNA deoxynucleotidyltransferase (DNA-directed) (MNXR14582_i), EC 2.7.7.7
   diphosphate(3-) + DNA <=> dATP + DNA  (intracellular)
   Genes: RTTH1527_00790 or RTTH1527_00870 or RTTH1527_01995 or RTTH1527_03445 or RTTH1527_03670 or RTTH1527_03680 or RTTH1527_04100 or RTTH1527_04140

6. dATP:pyruvate 2-O-phosphotransferase (MNXR59224_i), EC 2.7.1.40
   pyruvate + dATP <=> H(+) + dADP + phosphoenolpyruvate  (intracellular)
   Genes: RTTH1527_00365

7. ATP:dAMP phosphotransferase (MNXR55198_i), EC 2.7.4.11, 2.7.4.3
   dADP + ADP <=> ATP + dAMP  (intracellular)
   Genes: RTTH1527_03035

8. ATP:pyruvate 2-O-phosphotransferase (MNXR4545_i), EC 2.7.1.40
   pyruvate + ATP <=> H(+) + ADP + phosphoenolpyruvate  (intracellular)
   Genes: RTTH1527_00365

9. GTP:pyruvate 2-O-phosphotransferase (MNXR59149_i), EC 2.7.1.40
   H(+) + pyruvate + GTP <=> H(+) + GDP(2-) + phosphoenolpyruvate  (intracellular)
   Genes: RTTH1527_00365

10. 2'-Deoxyguanosine 5'-diphosphate:oxidized-thioredoxin 2'-oxidoreductase (MNXR55888_i), EC 1.17.4.1
   thioredoxin + GDP(2-) <=> thioredoxin disulfide + H2O + dGDP  (intracellular)
   Genes: RTTH1527_02430 or RTTH1527_02435

11. ATP:dGMP phosphotransferase (MNXR55214_i), EC 2.7.4.12, 2.7.4.8
   dGDP + ADP <=> ATP + dGMP(2-)  (intracellular)
   Genes: RTTH1527_03620

12. ATP:dGDP phosphotransferase (MNXR55762_i), EC 2.7.4.6
   H(+) + ATP + dGDP <=> dGTP(3-) + ADP  (intracellular)
   Genes: RTTH1527_00365

13. Deoxyguanosine 5'-triphosphate:DNA deoxynucleotidyltransferase (DNA-directed) (MNXR14583_i), EC 2.7.7.7
   diphosphate(3-) + DNA <=> dGTP(3-) + DNA  (intracellular)
   Genes: RTTH1527_00790 or RTTH1527_00870 or RTTH1527_01995 or RTTH1527_03445 or RTTH1527_03670 or RTTH1527_03680 or RTTH1527_04100 or RTTH1527_04140

14. dGTP triphosphohydrolase (MNXR3905_i), EC 3.1.5.1
   H2O + dGTP(3-) <=> H(+) + triphosphate(4-) + 2'-deoxyguanosine  (intracellular)
   Genes: RTTH1527_00320

15. dGTP:pyruvate 2-O-phosphotransferase (MNXR59293_i), EC 2.7.1.40
   pyruvate + dGTP(3-) <=> H(+) + dGDP + phosphoenolpyruvate  (intracellular)
   Genes: RTTH1527_00365

16. ATP:GMP phosphotransferase (MNXR55568_i), EC 2.7.4.8
   H(+) + GMP(3-) + ATP <=> GDP(2-) + ADP  (intracellular)
   Genes: RTTH1527_03620

17. polyribonucleotide:phosphate guanylyltransferase (MNXR59154_i), EC 2.7.7.8
   A 3'-phosphopolynucleotide + phosphate <=> GDP(2-) + A 3'-phosphopolynucleotide  (intracellular)
   Genes: RTTH1527_02385

18. polyribonucleotide:phosphate adenylyltransferase (MNXR59152_i), EC 2.7.7.8
   A 3'-phosphopolynucleotide + phosphate <=> A 3'-phosphopolynucleotide + ADP  (intracellular)
   Genes: RTTH1527_02385

19. ATP:polynucleotide adenylyltransferase (MNXR59150_i), EC 2.7.7.19, 2.7.7.48, 2.7.7.6
   ATP + A 3'-phosphopolynucleotide <=> diphosphate(3-) + A 3'-phosphopolynucleotide  (intracellular)
   Genes: RTTH1527_00630 or RTTH1527_00635 or RTTH1527_02735 or RTTH1527_03020

20. GTP:RNA guanylyltransferase (DNA-directed) (MNXR59156_i), EC 2.7.7.48, 2.7.7.6
   A 3'-phosphopolynucleotide + GTP <=> diphosphate(3-) + A 3'-phosphopolynucleotide  (intracellular)
   Genes: RTTH1527_00630 or RTTH1527_00635 or RTTH1527_02735 or RTTH1527_03020

21. ATP:GDP phosphotransferase (MNXR55757_i), EC 2.7.4.6, 2.7.4.8
   H(+) + GTP + ADP <=> ATP + GDP(2-)  (intracellular)
   Genes: RTTH1527_00365

22. ATP:AMP phosphotransferase (MNXR479_i), EC 2.7.4.3
   AMP + ATP <=> 2 ADP  (intracellular)
   Genes: RTTH1527_03035

23. ATP:IDP phosphotransferase (MNXR55766_i), EC 2.7.4.6
   H(+) + ATP + IDP <=> ITP(3-) + ADP  (intracellular)
   Genes: RTTH1527_00365

24. guanosine 3'-diphosphate 5'-triphosphate 5'-phosphohydrolase (MNXR55609_i), EC 3.6.1.11, 3.6.1.40
   2 H(+) + guanosine 3',5'-bis(diphosphate) + phosphate <=> H(+) + guanosine 3'-diphosphate 5'-triphosphate + H2O  (intracellular)
   Genes: RTTH1527_01385

25. ATP:GTP 3'-diphosphotransferase (MNXR55610_i), EC 2.7.6.5
   H(+) + AMP + guanosine 3'-diphosphate 5'-triphosphate <=> ATP + GTP  (intracellular)
   Genes: RTTH1527_02965

26. ATP:dIDP phosphotransferase (MNXR55758_i), EC 2.7.4.6
   dIDP + ATP <=> dITP + ADP  (intracellular)
   Genes: RTTH1527_00365

27. ATP:adenylylsulfate 3'-phosphotransferase (MNXR513_i), EC 2.7.1.25
   H(+) + 3'-phosphoadenosine-5'-phosphosulfate + ADP <=> adenosine 5'-phosphosulfate + ATP  (intracellular)
   Genes: RTTH1527_01400

Genes: RTTH1527_02430, RTTH1527_02435, RTTH1527_01025, RTTH1527_02385, RTTH1527_00630, RTTH1527_00635, RTTH1527_02735, RTTH1527_03020, RTTH1527_00790, RTTH1527_00870, RTTH1527_01995, RTTH1527_03445, RTTH1527_03670, RTTH1527_03680, RTTH1527_04100, RTTH1527_04140, RTTH1527_00365, RTTH1527_03035, RTTH1527_03620, RTTH1527_01385, RTTH1527_02965, RTTH1527_00320, RTTH1527_01400